Pathway: Tyrosine metabolism - Lysinibacillus sp. RS11
KEGG pathway lyr00350
Organism: Lysinibacillus sp. RS11 (Prokaryotes > Bacteria > Bacilli > Lysinibacillus)
Projected from a reference pathway through KEGG orthologs, so not all of it need apply to this organism.
Only part of this genome's gene assignments is listed here.
Class: Metabolism > Amino acid metabolism

Homoprotocatechuate degradation, homoprotocatechuate => 2-oxohept-3-enedioate (module M00533, partly present):
(1) 3,4-Dihydroxyphenylacetate <=> 2-Hydroxy-5-carboxymethylmuconate semialdehyde. Reaction R03303.
(2) 2-Hydroxy-5-carboxymethylmuconate semialdehyde <=> 5-Carboxymethyl-2-hydroxymuconate. 2-Hydroxy-5-carboxymethylmuconate semialdehyde + NAD+ + H2O <=> 5-Carboxymethyl-2-hydroxymuconate + NADH + H+ (R04418, EC 1.2.1.60). Catalysed by 5-carboxymethyl-2-hydroxymuconic-semialdehyde dehydrogenase: hpaE (AB9L17_17045).
(3) 5-Carboxymethyl-2-hydroxymuconate => 5-Carboxy-2-oxohept-3-enedioate. Reaction R04379.
(4) 5-Carboxy-2-oxohept-3-enedioate => 2-Hydroxyhepta-2,4-dienedioate. 5-Carboxy-2-oxohept-3-enedioate <=> 2-Hydroxyhepta-2,4-dienedioate + CO2 (R04380, EC 4.1.1.68). Catalysed by 5-oxopent-3-ene-1,2,5-tricarboxylate decarboxylase / 2-hydroxyhepta-2,4-diene-1,7-dioate isomerase: AB9L17_17000, AB9L17_17005.
(5) 2-Hydroxyhepta-2,4-dienedioate <=> 2-Oxohept-3-enedioate. 2-Oxohept-3-enedioate <=> 2-Hydroxyhepta-2,4-dienedioate (R04134, EC 5.3.3.-). Catalysed by 5-oxopent-3-ene-1,2,5-tricarboxylate decarboxylase / 2-hydroxyhepta-2,4-diene-1,7-dioate isomerase: AB9L17_17000, AB9L17_17005.

Further reactions:
* L-Tyrosine <=> 3-(4-Hydroxyphenyl)pyruvate. L-Tyrosine + 2-Oxoglutarate <=> 3-(4-Hydroxyphenyl)pyruvate + L-Glutamate (R00734, EC 2.6.1.1, 2.6.1.9). Catalysed by aspartate aminotransferase: AB9L17_07870; histidinol-phosphate aminotransferase: hisC (AB9L17_07440).
* 2,5-Dihydroxybenzoate => Maleylpyruvate. 2,5-Dihydroxybenzoate + Oxygen <=> Maleylpyruvate (R02656, EC 1.13.11.4). Catalysed by gentisate 1,2-dioxygenase: AB9L17_10655.
* 3,4-Dihydroxyphenylethyleneglycol <=> 3,4-Dihydroxymandelaldehyde. 3,4-Dihydroxyphenylethyleneglycol + NAD+ <=> 3,4-Dihydroxymandelaldehyde + NADH + H+ (R04880, EC 1.1.1.1). Catalysed by alcohol dehydrogenase: AB9L17_18110.
